m1GEM (ssbio/Alveolar-Macrophage): Transport reactions (part 3 of 13)
Organism: Homo sapiens
2496 reactions and 430 genes.

reaction | equation | compartment | EC | gene rule | PMID
Transport of 5Beta-Cholestane-3Alpha, 7Alpha, 12Alpha, 24S, 25-Pentol, Atiport with Bicarbonate | HCO3- [extracellular] + 5beta-cholestane-3alpha,7alpha,12alpha,24s,25-pentol [cytosol] ⇌ HCO3- [cytosol] + 5beta-cholestane-3alpha,7alpha,12alpha,24s,25-pentol [extracellular] | several | - | - | 9334206
MAR01878 | HCO3- [cytosol] + taurocholate [extracellular] → HCO3- [extracellular] + taurocholate [cytosol] | several | - | SLCO1A2 or SLCO4A1 or SLCO1B3 or SLCO1B1 | -
12-Dehydrocholic acid transport via bicarbonate countertransport | HCO3- [cytosol] + 12-Dehydrocholic acid; 12-Oxodeoxycholic acid; 12oxo-3alpha,7alpha-Dihydroxy-5beta-cholan-24-oic acid [extracellular] ⇌ HCO3- [extracellular] + 12-Dehydrocholic acid; 12-Oxodeoxycholic acid; 12oxo-3alpha,7alpha-Dihydroxy-5beta-cholan-24-oic acid [cytosol] | several | - | SLCO1B3 or SLCO1B1 | 25210150, 26579438
12-Dehydrocholic acid ABC bile acid transporter | ATP [cytosol] + H2O [cytosol] + 12-Dehydrocholic acid; 12-Oxodeoxycholic acid; 12oxo-3alpha,7alpha-Dihydroxy-5beta-cholan-24-oic acid [cytosol] → ADP [cytosol] + H+ [cytosol] + Pi [cytosol] + 12-Dehydrocholic acid; 12-Oxodeoxycholic acid; 12oxo-3alpha,7alpha-Dihydroxy-5beta-cholan-24-oic acid [extracellular] | several | - | ABCC2 or ABCB11 or ABCC3 or ABCC4 | 25210150, 26579438, 23506869
12-Dehydrocholic acid transport via sodium cotransport | 2 Na+ [extracellular] + 12-Dehydrocholic acid; 12-Oxodeoxycholic acid; 12oxo-3alpha,7alpha-Dihydroxy-5beta-cholan-24-oic acid [extracellular] → 2 Na+ [cytosol] + 12-Dehydrocholic acid; 12-Oxodeoxycholic acid; 12oxo-3alpha,7alpha-Dihydroxy-5beta-cholan-24-oic acid [cytosol] | several | - | SLC10A1 or SLC10A2 | 25210150, 26579438
3-Dehydrochenodeoxycholic acid transport via bicarbonate countertransport | HCO3- [cytosol] + 3-Dehydrochenodeoxychollyc acid; 7oxo-3alpha-hydroxy-5beta-cholan-24-oic acid [extracellular] ⇌ HCO3- [extracellular] + 3-Dehydrochenodeoxychollyc acid; 7oxo-3alpha-hydroxy-5beta-cholan-24-oic acid [cytosol] | several | - | SLCO1B3 or SLCO1B1 | 25210150, 26579438
3-Dehydrocholic acid  transport via bicarbonate countertransport | HCO3- [cytosol] + 3-Dehydrocholic acid; 3oxo-7alpha,12alpha-Dihydroxy-5beta-cholan-24-oic acid [extracellular] ⇌ HCO3- [extracellular] + 3-Dehydrocholic acid; 3oxo-7alpha,12alpha-Dihydroxy-5beta-cholan-24-oic acid [cytosol] | several | - | SLCO1B3 or SLCO1B1 | 25210150, 26579438
3-dehydro-deoxycholic acid transport via bicarbonate countertransport | HCO3- [cytosol] + 3-dehydro-Deoxycholate [extracellular] ⇌ HCO3- [extracellular] + 3-dehydro-Deoxycholate [cytosol] | several | - | SLCO1B3 or SLCO1B1 | 25210150, 26579438
3-dehydro-lithocholic acid transport via bicarbonate countertransport | HCO3- [cytosol] + 3-dehydro-Lithocholate [extracellular] ⇌ HCO3- [extracellular] + 3-dehydro-Lithocholate [cytosol] | several | - | SLCO1B3 or SLCO1B1 | 25210150, 26579438
7-Dehydrochenodeoxycholic acid transport via bicarbonate countertransport | HCO3- [cytosol] + 7-Dehydrochenodeoxycholic acid; 7oxo-3alpha-hydroxy-5beta-cholan-24-oic acid [extracellular] ⇌ HCO3- [extracellular] + 7-Dehydrochenodeoxycholic acid; 7oxo-3alpha-hydroxy-5beta-cholan-24-oic acid [cytosol] | several | - | SLCO1B3 or SLCO1B1 | 25210150, 26579438
7-Dehydrocholic acid transport via bicarbonate countertransport | HCO3- [cytosol] + 7-Dehydrocholic acid; 7-Oxodeoxycholic acid; 7oxo-3alpha,12alpha-Dihydroxy-5beta-cholan-24-oic acid [extracellular] ⇌ HCO3- [extracellular] + 7-Dehydrocholic acid; 7-Oxodeoxycholic acid; 7oxo-3alpha,12alpha-Dihydroxy-5beta-cholan-24-oic acid [cytosol] | several | - | SLCO1B3 or SLCO1B1 | 25210150, 26579438
Cholic acid 3-sulfate transport via bicarbonate countertransport | HCO3- [cytosol] + Cholic acid 3-sulfate [extracellular] ⇌ HCO3- [extracellular] + Cholic acid 3-sulfate [cytosol] | several | - | SLCO1B3 or SLCO1B1 | 19131563
Chenodeoxycholic acid 3-sulfate transport via bicarbonate countertransport | HCO3- [cytosol] + sulfochenodeoxycholate [extracellular] ⇌ HCO3- [extracellular] + sulfochenodeoxycholate [cytosol] | several | - | SLCO1B3 or SLCO1B1 | 19131563
Coprostanol transport via bicarbonate countertransport | HCO3- [cytosol] + Coprostanol [extracellular] ⇌ HCO3- [extracellular] + Coprostanol [cytosol] | several | - | SLCO1B3 or SLCO1B1 | 25210150, 26579438
Deoxycholic acid 3-sulfate transport via bicarbonate countertransport | HCO3- [cytosol] + Deoxycholic acid 3-sulfate [extracellular] ⇌ HCO3- [extracellular] + Deoxycholic acid 3-sulfate [cytosol] | several | - | SLCO1B3 or SLCO1B1 | 19131563
Glycocholic acid 3-sulfate transport via bicarbonate countertransport | HCO3- [cytosol] + Glycocholic acid 3-sulfate [extracellular] ⇌ HCO3- [extracellular] + Glycocholic acid 3-sulfate [cytosol] | several | - | SLCO1B3 or SLCO1B1 | 19131563
Glycochenodeoxycholic acid 3-sulfate via bicarbonate countertransport | HCO3- [cytosol] + Glycochenodeoxycholic acid 3-sulfate [extracellular] ⇌ HCO3- [extracellular] + Glycochenodeoxycholic acid 3-sulfate [cytosol] | several | - | SLCO1B3 or SLCO1B1 | 19131563
Glycodeoxycholic acid 3-sulfate via bicarbonate countertransport | HCO3- [cytosol] + Glycodeoxycholic acid 3-sulfate [extracellular] ⇌ HCO3- [extracellular] + Glycodeoxycholic acid 3-sulfate [cytosol] | several | - | SLCO1B3 or SLCO1B1 | 19131563
Glycoursodeoxycholic acid 3-sulfate via bicarbonate countertransport | HCO3- [cytosol] + Glycoursodeoxycholic acid 3-sulfate [extracellular] ⇌ HCO3- [extracellular] + Glycoursodeoxycholic acid 3-sulfate [cytosol] | several | - | SLCO1B3 or SLCO1B1 | 19131563
hyocholic acid transport via bicarbonate countertransport | HCO3- [cytosol] + Hyocholic acid; gamma-Muricholate [extracellular] ⇌ HCO3- [extracellular] + Hyocholic acid; gamma-Muricholate [cytosol] | several | - | SLCO1B3 or SLCO1B1 | 25210150, 26579438
Isochenodeoxycholic acid transport via bicarbonate countertransport | HCO3- [cytosol] + Isochenodeoxycholic acid; 3beta,7alpha-Dihydroxy-5beta-cholanic acid [extracellular] ⇌ HCO3- [extracellular] + Isochenodeoxycholic acid; 3beta,7alpha-Dihydroxy-5beta-cholanic acid [cytosol] | several | - | SLCO1B3 or SLCO1B1 | 25210150, 26579438
Isocholic acid transport via bicarbonate countertransport | HCO3- [cytosol] + Isochenodeoxycholic acid; 3beta,7alpha,12alpha-Trihydroxy-5beta-cholanic acid [extracellular] ⇌ HCO3- [extracellular] + Isochenodeoxycholic acid; 3beta,7alpha,12alpha-Trihydroxy-5beta-cholanic acid [cytosol] | several | - | SLCO1B3 or SLCO1B1 | 25210150, 26579438
Lithocholic acid 3-sulfate transport via bicarbonate countertransport | HCO3- [cytosol] + Lithocholic acid 3-sulfate [extracellular] ⇌ HCO3- [extracellular] + Lithocholic acid 3-sulfate [cytosol] | several | - | SLCO1B3 or SLCO1B1 | 19131563
Taurocholic acid 3-sulfate transport via bicarbonate countertransport | HCO3- [cytosol] + Taurocholic acid 3-sulfate [extracellular] ⇌ HCO3- [extracellular] + Taurocholic acid 3-sulfate [cytosol] | several | - | SLCO1B3 or SLCO1B1 | 19131563
Taurochenodeoxycholic acid 3-sulfate transport via bicarbonate countertransport | HCO3- [cytosol] + Taurochenodeoxycholic acid 3-sulfate [extracellular] ⇌ HCO3- [extracellular] + Taurochenodeoxycholic acid 3-sulfate [cytosol] | several | - | SLCO1B3 or SLCO1B1 | 19131563
Taurodeoxycholic acid 3-sulfate transport via bicarbonate countertransport | HCO3- [cytosol] + Taurodeoxycholic acid 3-sulfate [extracellular] ⇌ HCO3- [extracellular] + Taurodeoxycholic acid 3-sulfate [cytosol] | several | - | SLCO1B3 or SLCO1B1 | 19131563
taurohyocholic acid transport via bicarbonate countertransport | HCO3- [cytosol] + Taurohyocholic acid; N-(3alpha,6alpha,7alpha-Trihydroxy-5beta-cholan-24-oyl)taurine [extracellular] ⇌ HCO3- [extracellular] + Taurohyocholic acid; N-(3alpha,6alpha,7alpha-Trihydroxy-5beta-cholan-24-oyl)taurine [cytosol] | several | - | SLCO1B3 or SLCO1B1 | 25210150, 26579438
Tauroursodeoxycholic acid 3-sulfate transport via bicarbonate countertransport | HCO3- [cytosol] + Tauroursodeoxycholic acid 3-sulfate [extracellular] ⇌ HCO3- [extracellular] + Tauroursodeoxycholic acid 3-sulfate [cytosol] | several | - | SLCO1B3 or SLCO1B1 | 19131563
Ursocholic acid transport via bicarbonate countertransport | HCO3- [cytosol] + Ursocholic acid; 3alpha,7beta,12alpha-Trihydroxy-5beta-cholan-24-oic acid; 3alpha,7beta,12alpha-Trihydroxy-5beta-cholanic acid; 7beta-Hydroxyisocholic acid; 7-Epicholic acid [extracellular] ⇌ HCO3- [extracellular] + Ursocholic acid; 3alpha,7beta,12alpha-Trihydroxy-5beta-cholan-24-oic acid; 3alpha,7beta,12alpha-Trihydroxy-5beta-cholanic acid; 7beta-Hydroxyisocholic acid; 7-Epicholic acid [cytosol] | several | - | SLCO1B3 or SLCO1B1 | 25210150, 26579438
Ursodeoxycholic acid 3-sulfate transport via bicarbonate countertransport | HCO3- [cytosol] + Ursodeoxycholic acid 3-sulfate [extracellular] ⇌ HCO3- [extracellular] + Ursodeoxycholic acid 3-sulfate [cytosol] | several | - | SLCO1B3 or SLCO1B1 | 19131563
Ursodeoxycholic acid transport via bicarbonate countertransport | HCO3- [cytosol] + ursodeoxycholate [extracellular] ⇌ HCO3- [extracellular] + ursodeoxycholate [cytosol] | several | - | SLCO1B3 or SLCO1B1 | 25210150, 26579438
Transport of Bile Acid, Ursodeoxycholate, Active Transport | ATP [cytosol] + H2O [cytosol] + ursodeoxycholate [cytosol] → ADP [cytosol] + H+ [cytosol] + Pi [cytosol] + ursodeoxycholate [extracellular] | several | - | ABCC2 or ABCB11 or ABCC3 or ABCC4 | 19498215
Ursodeoxycholic acid transport via sodium cotransport | 2 Na+ [extracellular] + ursodeoxycholate [extracellular] → 2 Na+ [cytosol] + ursodeoxycholate [cytosol] | several | - | SLC10A1 or SLC10A2 | 25210150, 26579438
Ursodeoxycholic acid 3-sulfate ABC bile acid transporter | ATP [cytosol] + H2O [cytosol] + Ursodeoxycholic acid 3-sulfate [cytosol] → ADP [cytosol] + H+ [cytosol] + Pi [cytosol] + Ursodeoxycholic acid 3-sulfate [extracellular] | several | - | ABCC2 or ABCC3 or ABCG2 or ABCC4 | 19131563, 25210150
Ursocholic acid ABC bile acid transporter | ATP [cytosol] + H2O [cytosol] + Ursocholic acid; 3alpha,7beta,12alpha-Trihydroxy-5beta-cholan-24-oic acid; 3alpha,7beta,12alpha-Trihydroxy-5beta-cholanic acid; 7beta-Hydroxyisocholic acid; 7-Epicholic acid [cytosol] → ADP [cytosol] + H+ [cytosol] + Pi [cytosol] + Ursocholic acid; 3alpha,7beta,12alpha-Trihydroxy-5beta-cholan-24-oic acid; 3alpha,7beta,12alpha-Trihydroxy-5beta-cholanic acid; 7beta-Hydroxyisocholic acid; 7-Epicholic acid [extracellular] | several | - | ABCC2 or ABCB11 or ABCC3 or ABCC4 | 25210150, 26579438, 23506869
Ursocholic acid transport via sodium cotransport | 2 Na+ [extracellular] + Ursocholic acid; 3alpha,7beta,12alpha-Trihydroxy-5beta-cholan-24-oic acid; 3alpha,7beta,12alpha-Trihydroxy-5beta-cholanic acid; 7beta-Hydroxyisocholic acid; 7-Epicholic acid [extracellular] → 2 Na+ [cytosol] + Ursocholic acid; 3alpha,7beta,12alpha-Trihydroxy-5beta-cholan-24-oic acid; 3alpha,7beta,12alpha-Trihydroxy-5beta-cholanic acid; 7beta-Hydroxyisocholic acid; 7-Epicholic acid [cytosol] | several | - | SLC10A1 or SLC10A2 | 25210150, 26579438
Tauroursodeoxycholic acid 3-sulfate ABC bile acid transporter | ATP [cytosol] + H2O [cytosol] + Tauroursodeoxycholic acid 3-sulfate [cytosol] → ADP [cytosol] + H+ [cytosol] + Pi [cytosol] + Tauroursodeoxycholic acid 3-sulfate [extracellular] | several | - | ABCC2 or ABCC3 or ABCG2 or ABCC4 | 19131563, 25210150
taurohyocholic acid ABC bile acid transporter | ATP [cytosol] + H2O [cytosol] + Taurohyocholic acid; N-(3alpha,6alpha,7alpha-Trihydroxy-5beta-cholan-24-oyl)taurine [cytosol] → ADP [cytosol] + H+ [cytosol] + Pi [cytosol] + Taurohyocholic acid; N-(3alpha,6alpha,7alpha-Trihydroxy-5beta-cholan-24-oyl)taurine [extracellular] | several | - | ABCC2 or ABCB11 or ABCC3 | 25210150, 26579438
taurohyocholic acid transport via sodium cotransport | 2 Na+ [extracellular] + Taurohyocholic acid; N-(3alpha,6alpha,7alpha-Trihydroxy-5beta-cholan-24-oyl)taurine [extracellular] → 2 Na+ [cytosol] + Taurohyocholic acid; N-(3alpha,6alpha,7alpha-Trihydroxy-5beta-cholan-24-oyl)taurine [cytosol] | several | - | SLC10A1 or SLC10A2 | 25210150, 26579438
Taurodeoxycholic acid 3-sulfate ABC bile acid transporter | ATP [cytosol] + H2O [cytosol] + Taurodeoxycholic acid 3-sulfate [cytosol] → ADP [cytosol] + H+ [cytosol] + Pi [cytosol] + Taurodeoxycholic acid 3-sulfate [extracellular] | several | - | ABCC2 or ABCC3 or ABCG2 or ABCC4 | 19131563, 25210150
Taurochenodeoxycholic acid 3-sulfate ABC bile acid transporter | ATP [cytosol] + H2O [cytosol] + Taurochenodeoxycholic acid 3-sulfate [cytosol] → ADP [cytosol] + H+ [cytosol] + Pi [cytosol] + Taurochenodeoxycholic acid 3-sulfate [extracellular] | several | - | ABCC2 or ABCC3 or ABCG2 or ABCC4 | 19131563, 25210150
Taurocholic acid 3-sulfate ABC bile acid transporter | ATP [cytosol] + H2O [cytosol] + Taurocholic acid 3-sulfate [cytosol] → ADP [cytosol] + H+ [cytosol] + Pi [cytosol] + Taurocholic acid 3-sulfate [extracellular] | several | - | ABCC2 or ABCC3 or ABCG2 or ABCC4 | 19131563, 25210150
Lithocholic acid 3-sulfate ABC bile acid transporter | ATP [cytosol] + H2O [cytosol] + Lithocholic acid 3-sulfate [cytosol] → ADP [cytosol] + H+ [cytosol] + Pi [cytosol] + Lithocholic acid 3-sulfate [extracellular] | several | - | ABCC2 or ABCC3 or ABCG2 or ABCC4 | 19131563, 25210150
Isocholic acid ABC bile acid transporter | ATP [cytosol] + H2O [cytosol] + Isochenodeoxycholic acid; 3beta,7alpha,12alpha-Trihydroxy-5beta-cholanic acid [cytosol] → ADP [cytosol] + H+ [cytosol] + Pi [cytosol] + Isochenodeoxycholic acid; 3beta,7alpha,12alpha-Trihydroxy-5beta-cholanic acid [extracellular] | several | - | ABCC2 or ABCB11 or ABCC3 or ABCC4 | 25210150, 26579438, 23506869
Isocholic acid transport via sodium cotransport | 2 Na+ [extracellular] + Isochenodeoxycholic acid; 3beta,7alpha,12alpha-Trihydroxy-5beta-cholanic acid [extracellular] → 2 Na+ [cytosol] + Isochenodeoxycholic acid; 3beta,7alpha,12alpha-Trihydroxy-5beta-cholanic acid [cytosol] | several | - | SLC10A1 or SLC10A2 | 25210150, 26579438
Isochenodeoxycholic acid ABC bile acid transporter | ATP [cytosol] + H2O [cytosol] + Isochenodeoxycholic acid; 3beta,7alpha-Dihydroxy-5beta-cholanic acid [cytosol] → ADP [cytosol] + H+ [cytosol] + Pi [cytosol] + Isochenodeoxycholic acid; 3beta,7alpha-Dihydroxy-5beta-cholanic acid [extracellular] | several | - | ABCC2 or ABCB11 or ABCC3 or ABCC4 | 25210150, 26579438, 23506869
Isochenodeoxycholic acid transport via sodium cotransport | 2 Na+ [extracellular] + Isochenodeoxycholic acid; 3beta,7alpha-Dihydroxy-5beta-cholanic acid [extracellular] → 2 Na+ [cytosol] + Isochenodeoxycholic acid; 3beta,7alpha-Dihydroxy-5beta-cholanic acid [cytosol] | several | - | SLC10A1 or SLC10A2 | 25210150, 26579438
hyocholic acid ABC bile acid transporter | ATP [cytosol] + H2O [cytosol] + Hyocholic acid; gamma-Muricholate [cytosol] → ADP [cytosol] + H+ [cytosol] + Pi [cytosol] + Hyocholic acid; gamma-Muricholate [extracellular] | several | - | ABCC2 or ABCB11 or ABCC3 | 25210150, 26579438
hyocholic acid transport via sodium cotransport | 2 Na+ [extracellular] + Hyocholic acid; gamma-Muricholate [extracellular] → 2 Na+ [cytosol] + Hyocholic acid; gamma-Muricholate [cytosol] | several | - | SLC10A1 or SLC10A2 | 25210150, 26579438
Bile salt transport (hyocholic acid) | Hyocholic acid; gamma-Muricholate [cytosol] ⇌ Hyocholic acid; gamma-Muricholate [endoplasmic reticulum] | several | - | - | 15975683
Glycoursodeoxycholic acid 3-sulfate ABC bile acid transporter | ATP [cytosol] + H2O [cytosol] + Glycoursodeoxycholic acid 3-sulfate [cytosol] → ADP [cytosol] + H+ [cytosol] + Pi [cytosol] + Glycoursodeoxycholic acid 3-sulfate [extracellular] | several | - | ABCC2 or ABCC3 or ABCG2 or ABCC4 | 19131563, 25210150
Glycodeoxycholic acid 3-sulfate ABC bile acid transporter | ATP [cytosol] + H2O [cytosol] + Glycodeoxycholic acid 3-sulfate [cytosol] → ADP [cytosol] + H+ [cytosol] + Pi [cytosol] + Glycodeoxycholic acid 3-sulfate [extracellular] | several | - | ABCC2 or ABCC3 or ABCG2 or ABCC4 | 19131563, 25210150
Glycochenodeoxycholic acid 3-sulfate ABC bile acid transporter | ATP [cytosol] + H2O [cytosol] + Glycochenodeoxycholic acid 3-sulfate [cytosol] → ADP [cytosol] + H+ [cytosol] + Pi [cytosol] + Glycochenodeoxycholic acid 3-sulfate [extracellular] | several | - | ABCC2 or ABCC3 or ABCG2 or ABCC4 | 19131563, 25210150
Glycocholic acid 3-sulfate ABC bile acid transporter | ATP [cytosol] + H2O [cytosol] + Glycocholic acid 3-sulfate [cytosol] → ADP [cytosol] + H+ [cytosol] + Pi [cytosol] + Glycocholic acid 3-sulfate [extracellular] | several | - | ABCC2 or ABCC3 or ABCG2 or ABCC4 | 19131563, 25210150
Deoxycholic acid 3-sulfate ABC bile acid transporter | ATP [cytosol] + H2O [cytosol] + Deoxycholic acid 3-sulfate [cytosol] → ADP [cytosol] + H+ [cytosol] + Pi [cytosol] + Deoxycholic acid 3-sulfate [extracellular] | several | - | ABCC2 or ABCC3 or ABCG2 or ABCC4 | 19131563, 25210150
Coprostanol ABC bile acid transporter | ATP [cytosol] + H2O [cytosol] + Coprostanol [cytosol] → ADP [cytosol] + H+ [cytosol] + Pi [cytosol] + Coprostanol [extracellular] | several | - | ABCC2 or ABCB11 or ABCC3 or ABCC4 | 25210150, 26579438, 23506869
Coprostanol transport via sodium cotransport | 2 Na+ [extracellular] + Coprostanol [extracellular] → 2 Na+ [cytosol] + Coprostanol [cytosol] | several | - | SLC10A1 or SLC10A2 | 25210150, 26579438
Transport of Bile Acid, Sulfochenodeoxycholate, Active Transport | ATP [cytosol] + H2O [cytosol] + sulfochenodeoxycholate [cytosol] → ADP [cytosol] + H+ [cytosol] + Pi [cytosol] + sulfochenodeoxycholate [extracellular] | several | - | ABCC2 or ABCC3 or ABCG2 or ABCC4 | 19498215
MAR05439 | 2 Na+ [extracellular] + sulfochenodeoxycholate [extracellular] → 2 Na+ [cytosol] + sulfochenodeoxycholate [cytosol] | several | - | SLC10A1 or SLC10A2 | 11076396, 11819755, 17404808, 6384004
Cholic acid 3-sulfate ABC bile acid transporter | ATP [cytosol] + H2O [cytosol] + Cholic acid 3-sulfate [cytosol] → ADP [cytosol] + H+ [cytosol] + Pi [cytosol] + Cholic acid 3-sulfate [extracellular] | several | - | ABCC2 or ABCC3 or ABCG2 or ABCC4 | 19131563, 25210150
7-Dehydrocholic acid ABC bile acid transporter | ATP [cytosol] + H2O [cytosol] + 7-Dehydrocholic acid; 7-Oxodeoxycholic acid; 7oxo-3alpha,12alpha-Dihydroxy-5beta-cholan-24-oic acid [cytosol] → ADP [cytosol] + H+ [cytosol] + Pi [cytosol] + 7-Dehydrocholic acid; 7-Oxodeoxycholic acid; 7oxo-3alpha,12alpha-Dihydroxy-5beta-cholan-24-oic acid [extracellular] | several | - | ABCC2 or ABCB11 or ABCC3 or ABCC4 | 25210150, 26579438, 23506869
7-Dehydrocholic acid transport via sodium cotransport | 2 Na+ [extracellular] + 7-Dehydrocholic acid; 7-Oxodeoxycholic acid; 7oxo-3alpha,12alpha-Dihydroxy-5beta-cholan-24-oic acid [extracellular] → 2 Na+ [cytosol] + 7-Dehydrocholic acid; 7-Oxodeoxycholic acid; 7oxo-3alpha,12alpha-Dihydroxy-5beta-cholan-24-oic acid [cytosol] | several | - | SLC10A1 or SLC10A2 | 25210150, 26579438
7-Dehydrochenodeoxycholic acid ABC bile acid transporter | ATP [cytosol] + H2O [cytosol] + 7-Dehydrochenodeoxycholic acid; 7oxo-3alpha-hydroxy-5beta-cholan-24-oic acid [cytosol] → ADP [cytosol] + H+ [cytosol] + Pi [cytosol] + 7-Dehydrochenodeoxycholic acid; 7oxo-3alpha-hydroxy-5beta-cholan-24-oic acid [extracellular] | several | - | ABCC2 or ABCB11 or ABCC3 or ABCC4 | 25210150, 26579438, 23506869
7-Dehydrochenodeoxycholic acid transport via sodium cotransport | 2 Na+ [extracellular] + 7-Dehydrochenodeoxycholic acid; 7oxo-3alpha-hydroxy-5beta-cholan-24-oic acid [extracellular] → 2 Na+ [cytosol] + 7-Dehydrochenodeoxycholic acid; 7oxo-3alpha-hydroxy-5beta-cholan-24-oic acid [cytosol] | several | - | SLC10A1 or SLC10A2 | 25210150, 26579438
3-dehydro-lithocholic acid ABC bile acid transporter | ATP [cytosol] + H2O [cytosol] + 3-dehydro-Lithocholate [cytosol] → ADP [cytosol] + H+ [cytosol] + Pi [cytosol] + 3-dehydro-Lithocholate [extracellular] | several | - | ABCC2 or ABCB11 or ABCC3 | 25210150, 26579438
3-dehydro-lithocholic acid transport via sodium cotransport | 2 Na+ [extracellular] + 3-dehydro-Lithocholate [extracellular] → 2 Na+ [cytosol] + 3-dehydro-Lithocholate [cytosol] | several | - | SLC10A1 or SLC10A2 | 25210150, 26579438
3-dehydro-deoxycholic acid ABC bile acid transporter | ATP [cytosol] + H2O [cytosol] + 3-dehydro-Deoxycholate [cytosol] → ADP [cytosol] + H+ [cytosol] + Pi [cytosol] + 3-dehydro-Deoxycholate [extracellular] | several | - | ABCC2 or ABCB11 or ABCC3 | 25210150, 26579438
3-dehydro-deoxycholic acid transport via sodium cotransport | 2 Na+ [extracellular] + 3-dehydro-Deoxycholate [extracellular] → 2 Na+ [cytosol] + 3-dehydro-Deoxycholate [cytosol] | several | - | SLC10A1 or SLC10A2 | 25210150, 26579438
3-Dehydrocholic acid  ABC bile acid transporter | ATP [cytosol] + H2O [cytosol] + 3-Dehydrocholic acid; 3oxo-7alpha,12alpha-Dihydroxy-5beta-cholan-24-oic acid [cytosol] → ADP [cytosol] + H+ [cytosol] + Pi [cytosol] + 3-Dehydrocholic acid; 3oxo-7alpha,12alpha-Dihydroxy-5beta-cholan-24-oic acid [extracellular] | several | - | ABCC2 or ABCB11 or ABCC3 or ABCC4 | 25210150, 26579438, 23506869
3-Dehydrocholic acid  transport via sodium cotransport | 2 Na+ [extracellular] + 3-Dehydrocholic acid; 3oxo-7alpha,12alpha-Dihydroxy-5beta-cholan-24-oic acid [extracellular] → 2 Na+ [cytosol] + 3-Dehydrocholic acid; 3oxo-7alpha,12alpha-Dihydroxy-5beta-cholan-24-oic acid [cytosol] | several | - | SLC10A1 or SLC10A2 | 25210150, 26579438
3-Dehydrochenodeoxycholic acid ABC bile acid transporter | ATP [cytosol] + H2O [cytosol] + 3-Dehydrochenodeoxychollyc acid; 7oxo-3alpha-hydroxy-5beta-cholan-24-oic acid [cytosol] → ADP [cytosol] + H+ [cytosol] + Pi [cytosol] + 3-Dehydrochenodeoxychollyc acid; 7oxo-3alpha-hydroxy-5beta-cholan-24-oic acid [extracellular] | several | - | ABCC2 or ABCB11 or ABCC3 or ABCC4 | 25210150, 26579438, 23506869
3-Dehydrochenodeoxycholic acid transport via sodium cotransport | 2 Na+ [extracellular] + 3-Dehydrochenodeoxychollyc acid; 7oxo-3alpha-hydroxy-5beta-cholan-24-oic acid [extracellular] → 2 Na+ [cytosol] + 3-Dehydrochenodeoxychollyc acid; 7oxo-3alpha-hydroxy-5beta-cholan-24-oic acid [cytosol] | several | - | SLC10A1 or SLC10A2 | 25210150, 26579438
MAR04946 | 2 HCO3- [cytosol] + sulfate [extracellular] → 2 HCO3- [extracellular] + sulfate [cytosol] | several | - | SLC26A3 or SLC26A1 or SLC26A2 | 12759755
MAR04863 | succinate [cytosol] + sulfate [mitochondria] ⇌ succinate [mitochondria] + sulfate [cytosol] | several | - | SLC25A10 | 14598172, 10585886, 4424886, 4441366, 5099217, 8329439
MAR04864 | succinate [cytosol] + sulfite [mitochondria] ⇌ succinate [mitochondria] + sulfite [cytosol] | several | - | SLC25A10 | 14598172, 10585886, 4424886, 4441366, 5099217, 8329439
MAR06290 | H+ [cytosol] + isocitrate [cytosol] + succinate [mitochondria] → H+ [mitochondria] + isocitrate [mitochondria] + succinate [cytosol] | several | - | SLC25A1 | 14598172
MAR06297 | isocitrate [mitochondria] + PEP [cytosol] ⇌ isocitrate [cytosol] + PEP [mitochondria] | several | - | SLC25A1 | 14598172
MAR06291 | H+ [cytosol] + isocitrate [cytosol] + malate [mitochondria] → H+ [mitochondria] + isocitrate [mitochondria] + malate [cytosol] | several | - | SLC25A1 | 14598172
Mitochondrial Carrier (Mc) Tcdb:2.A.29.7.2 | isocitrate [mitochondria] + malate [cytosol] ⇌ isocitrate [cytosol] + malate [mitochondria] | several | - | SLC25A1 | 14598172, 16919238, 17173541, 18406340, 8132483
MAR06292 | H+ [cytosol] + isocitrate [cytosol] + oxalate [mitochondria] → H+ [mitochondria] + isocitrate [mitochondria] + oxalate [cytosol] | several | - | SLC25A1 | 14598172
Mitochondrial Carrier (Mc) Tcdb:2.A.29.7.2 | isocitrate [mitochondria] + succinate [cytosol] ⇌ isocitrate [cytosol] + succinate [mitochondria] | several | - | SLC25A1 | 14598172, 16919238, 17173541, 18406340, 8132483
MAR06986 | isocitrate [cytosol] ⇌ isocitrate [peroxisome] | several | - | - | -
Mitochondrial Carrier (Mc) Tcdb:2.A.29.7.2 | isocitrate [mitochondria] + oxalate [cytosol] ⇌ isocitrate [cytosol] + oxalate [mitochondria] | several | - | SLC25A1 | 14598172, 16919238, 17173541, 18406340, 8132483
MAR06531 | 2 chloride [extracellular] + oxalate [cytosol] → 2 chloride [cytosol] + oxalate [extracellular] | several | - | SLC26A6 | -
MAR07902 | 2 HCO3- [cytosol] + oxalate [extracellular] → 2 HCO3- [extracellular] + oxalate [cytosol] | several | - | SLC26A3 or SLC26A1 or SLC26A2 | -
MAR08736 | oxalate [cytosol] + 2 sulfate [extracellular] → oxalate [extracellular] + 2 sulfate [cytosol] | several | - | SLC26A6 | -
MAR04867 | malate [cytosol] + sulfate [mitochondria] ⇌ malate [mitochondria] + sulfate [cytosol] | several | - | SLC25A10 | 14598172, 10585886, 4424886, 4441366, 5099217, 8329439
MAR04868 | malate [cytosol] + sulfite [mitochondria] ⇌ malate [mitochondria] + sulfite [cytosol] | several | - | SLC25A10 | 14598172, 10585886, 4424886, 4441366, 5099217, 8329439
MAR06522 | malate [cytosol] + thiosulfate [mitochondria] ⇌ malate [mitochondria] + thiosulfate [cytosol] | several | - | SLC25A10 | -
sulfite:ferricytochrome-c oxidoreductase | 2 ferricytochrome C [mitochondria] + H2O [cytosol] + sulfite [cytosol] → 2 ferrocytochrome C [mitochondria] + 2 H+ [cytosol] + sulfate [cytosol] | several | 1.8.2.1 | SUOX | 17459792
MAR04871 | malonate [cytosol] + sulfate [mitochondria] ⇌ malonate [mitochondria] + sulfate [cytosol] | several | - | SLC25A10 | 14598172, 10585886, 4424886, 4441366, 5099217, 8329439
MAR04872 | malonate [cytosol] + sulfite [mitochondria] ⇌ malonate [mitochondria] + sulfite [cytosol] | several | - | SLC25A10 | 14598172, 10585886, 4424886, 4441366, 5099217, 8329439
Transport of 5-Hydroxyindoleacetate | sulfate [cytosol] + 5-hydroxyindoleacetate [extracellular] ⇌ 5-hydroxyindoleacetate [cytosol] + sulfate [extracellular] | several | - | SLC4A1 | -
MAR07699 | 2 Na+ [extracellular] + sulfate [extracellular] → 2 Na+ [cytosol] + sulfate [cytosol] | several | - | SLC13A1 or SLC13A4 | -
Transport of Quinolinic Acid | sulfate [cytosol] + quinolinate [extracellular] ⇌ quinolinate [cytosol] + sulfate [extracellular] | several | - | SLC22A6 | -
MAR07700 | 3 Na+ [extracellular] + sulfate [extracellular] → 3 Na+ [cytosol] + sulfate [cytosol] | several | - | SLC13A1 | -
Folate Transport by Oats | folate [extracellular] + sulfate [cytosol] ⇌ folate [cytosol] + sulfate [extracellular] | several | - | SLC22A7 or SLC22A8 or SLC22A11 | -
MAR09590 | 2 H+ [extracellular] + sulfate [extracellular] → 2 H+ [cytosol] + sulfate [cytosol] | several | - | SLC26A1 or SLC26A2 | -
MAR06331 | oxalate [cytosol] + Pi [mitochondria] → oxalate [mitochondria] + Pi [cytosol] | several | - | SLC25A10 | 14598172, 10585886, 4424886, 4441366, 5099217, 8329439
MAR04865 | malate [cytosol] + Pi [mitochondria] → malate [mitochondria] + Pi [cytosol] | several | - | SLC25A10 | 14598172, 10585886, 4424886, 4441366, 5099217, 8329439
MAR04862 | Pi [mitochondria] + succinate [cytosol] → Pi [cytosol] + succinate [mitochondria] | several | - | SLC25A10 | 14598172, 10585886, 4424886, 4441366, 5099217, 8329439
MAR05432 | HCO3- [cytosol] + Na+ [cytosol] → HCO3- [extracellular] + Na+ [extracellular] | several | - | SLC4A7 | -
MAR05448 | HCO3- [cytosol] + 2 Na+ [cytosol] → HCO3- [extracellular] + 2 Na+ [extracellular] | several | - | SLC4A4 or SLC4A5 | 14722772
MAR06096 | HCO3- [cytosol] + thyroxine [extracellular] → HCO3- [extracellular] + thyroxine [cytosol] | several | - | SLCO1A2 or SLCO4A1 or SLCO1B1 or SLCO1C1 | -
MAR06055 | thyroxine [cytosol] ⇌ thyroxine [extracellular] | several | - | SLCO4A1 or SLCO1B1 or SLCO1C1 or SLC16A2 or SLCO3A1 | 12883891, 12856180, 11023036, 1554704, 18021224, 4553030, 793184, 8725559, 8781017, 12739169
MAR06098 | HCO3- [cytosol] + triiodothyronine [extracellular] → HCO3- [extracellular] + triiodothyronine [cytosol] | several | - | SLCO1A2 or SLCO4A1 or SLCO1B3 or SLCO1B1 or SLCO1C1 | -
MAR06056 | triiodothyronine [cytosol] ⇌ triiodothyronine [extracellular] | several | - | SLC16A2 | 12883891, 12856180, 11023036, 1554704, 18021224, 4553030, 793184, 8725559, 8781017, 12739169
MAR06101 | HCO3- [cytosol] + prostaglandin E2 [extracellular] → HCO3- [extracellular] + prostaglandin E2 [cytosol] | several | - | SLCO1A2 or SLCO4A1 or SLCO2A1 or SLCO3A1 | -
MAR08935 | ATP [cytosol] + H2O [cytosol] + prostaglandin E2 [cytosol] → ADP [cytosol] + H+ [cytosol] + Pi [cytosol] + prostaglandin E2 [extracellular] | several | - | ABCC4 | -
MAR06246 | prostaglandin E2 [extracellular] → prostaglandin E2 [cytosol] | several | - | SLC22A2 or SLC22A3 or SLCO2A1 or SLC22A1 or SLCO3A1 | 12883891, 12856180, 11023036, 1554704, 18021224, 4553030, 793184, 8725559, 8781017, 12739169
MAR06129 | estrone 3-sulfate [extracellular] + HCO3- [cytosol] → estrone 3-sulfate [cytosol] + HCO3- [extracellular] | several | - | SLCO1A2 or SLCO4A1 or SLCO1B3 or SLCO1B1 or SLCO2B1 or SLCO1C1 or SLCO3A1 | -
MAR06532 | 2 chloride [extracellular] + HCO3- [cytosol] → 2 chloride [cytosol] + HCO3- [extracellular] | several | - | SLC4A8 or SLC4A10 or SLC26A6 | -
MAR06534 | chloride [extracellular] + 2 HCO3- [cytosol] → chloride [cytosol] + 2 HCO3- [extracellular] | several | - | SLC26A2 | -
MAR07651 | estradiol-17beta 3-glucuronide [extracellular] + HCO3- [cytosol] → estradiol-17beta 3-glucuronide [cytosol] + HCO3- [extracellular] | several | - | SLCO1A2 or SLCO4A1 or SLCO1B3 or SLCO1B1 or SLCO1C1 | -
MAR07650 | ATP [cytosol] + estradiol-17beta 3-glucuronide [cytosol] + H2O [cytosol] → ADP [cytosol] + estradiol-17beta 3-glucuronide [extracellular] + H+ [cytosol] + Pi [cytosol] | several | - | ABCC4 | -
17Beta-Estradiol 3-Glucosiduronic Acid Transport by ABCa8 | ATP [cytosol] + estradiol-17beta 3-glucuronide [extracellular] + H2O [cytosol] → ADP [cytosol] + estradiol-17beta 3-glucuronide [cytosol] + H+ [cytosol] + Pi [cytosol] | several | - | ABCA8 | -
MAR07649 | estradiol-17beta 3-glucuronide [cytosol] ⇌ estradiol-17beta 3-glucuronide [endoplasmic reticulum] | several | - | SLCO1A2 or SLCO4A1 or SLCO1B3 or SLCO1B1 or SLCO1C1 | -
MAR08076 | 2 HCO3- [cytosol] + Na+ [cytosol] → 2 HCO3- [extracellular] + Na+ [extracellular] | several | - | SLC4A7 or SLC4A4 or SLC4A5 | -
MAR08077 | 3 HCO3- [cytosol] + Na+ [cytosol] → 3 HCO3- [extracellular] + Na+ [extracellular] | several | - | SLC4A7 or SLC4A4 or SLC4A5 | -
MAR08551 | HCO3- [cytosol] + leukotriene C4 [extracellular] → HCO3- [extracellular] + leukotriene C4 [cytosol] | several | - | SLCO1B3 or SLCO1B1 | -
MAR01082 | leukotriene C4 [cytosol] → leukotriene C4 [extracellular] | several | - | ABCC1 | 2753893, 10064732
Leukotriene Transport by ABCa8 | ATP [cytosol] + H2O [cytosol] + leukotriene C4 [extracellular] → ADP [cytosol] + H+ [cytosol] + leukotriene C4 [cytosol] + Pi [cytosol] | several | - | ABCA8 | -
MAR08631 | bilirubin-bisglucuronoside [extracellular] + HCO3- [cytosol] → bilirubin-bisglucuronoside [cytosol] + HCO3- [extracellular] | several | - | SLCO1B1 | -
MAR08635 | bilirubin [extracellular] + HCO3- [cytosol] → bilirubin [cytosol] + HCO3- [extracellular] | several | - | SLCO1B1 | -
MAR08847 | dehydroepiandrosterone sulfate [extracellular] + HCO3- [cytosol] → dehydroepiandrosterone sulfate [cytosol] + HCO3- [extracellular] | several | - | SLCO1A2 or SLCO1B3 or SLCO1B1 or SLCO2B1 | -
MAR08879 | glycocholate [extracellular] + HCO3- [cytosol] → glycocholate [cytosol] + HCO3- [extracellular] | several | - | SLCO1A2 or SLCO1B3 or SLCO1B1 | -
MAR01852 | glycocholate [cytosol] + lepidimoide [cytosol] ⇌ glycocholate [extracellular] + lepidimoide [extracellular] | several | - | SLC10A1 | 15975683
MAR08932 | HCO3- [cytosol] + prostaglandin D2 [extracellular] → HCO3- [extracellular] + prostaglandin D2 [cytosol] | several | - | SLCO2A1 | -
MAR08933 | HCO3- [cytosol] + prostaglandin E1 [extracellular] → HCO3- [extracellular] + prostaglandin E1 [cytosol] | several | - | SLCO2A1 | -
MAR08934 | ATP [cytosol] + H2O [cytosol] + prostaglandin E1 [cytosol] → ADP [cytosol] + H+ [cytosol] + Pi [cytosol] + prostaglandin E1 [extracellular] | several | - | ABCC4 | -
MAR06268 | prostaglandin E1 [extracellular] → prostaglandin E1 [cytosol] | several | - | SLCO2A1 or SLCO3A1 | 12883891, 12856180, 11023036, 1554704, 18021224, 4553030, 793184, 8725559, 8781017, 12739169
MAR08936 | HCO3- [cytosol] + prostaglandin H2 [extracellular] → HCO3- [extracellular] + prostaglandin H2 [cytosol] | several | - | SLCO2A1 | -
Transport by OATP1B Carriers into Extracellular Space | coproporphyrin I [extracellular] + HCO3- [cytosol] → coproporphyrin I [cytosol] + HCO3- [extracellular] | several | - | SLCO1B3 or SLCO1B1 | 26383540
Transport by Atb Binding Cassette Transporter ABCc2 into Extracellular Space | ATP [cytosol] + coproporphyrin I [cytosol] + H2O [cytosol] → ADP [cytosol] + coproporphyrin I [extracellular] + H+ [cytosol] + Pi [cytosol] | several | 3.6.3.44 | ABCC2 | 19656454
Transport by OATP1B Carriers into Extracellular Space | coproporphyrin III [extracellular] + HCO3- [cytosol] → coproporphyrin III [cytosol] + HCO3- [extracellular] | several | 3.6.3.44 | SLCO1B3 or SLCO1B1 or SLCO2B1 | 26383540
Transport by Atb Binding Cassette Transporter ABCc2 into Extracellular Space | ATP [cytosol] + coproporphyrin III [cytosol] + H2O [cytosol] → ADP [cytosol] + coproporphyrin III [extracellular] + H+ [cytosol] + Pi [cytosol] | several | - | ABCC2 or ABCB6 | 19656454, 25573285
Transport of 2-Hydroxy-Glutarate, Extracellular, Antiport | AKG [extracellular] + 2-Hydroxy-Glutarate [cytosol] ⇌ AKG [cytosol] + 2-Hydroxy-Glutarate [extracellular] | several | - | SLC22A8 | -
Transport of Glutarate, Extracellular, Antiport | AKG [extracellular] + Glutarate [cytosol] ⇌ AKG [cytosol] + Glutarate [extracellular] | several | - | SLC22A8 | -
Transport by Oat1/Oat3 into Extracellular Space | AKG [cytosol] + 5-hydroxytryptophol [extracellular] ⇌ 5-hydroxytryptophol [cytosol] + AKG [extracellular] | several | - | SLC22A8 or SLC22A6 | 14737013
MAR04738 | 2-aminoadipate 6-semialdehyde [cytosol] + L-2-aminoadipate [mitochondria] ⇌ 2-aminoadipate 6-semialdehyde [mitochondria] + L-2-aminoadipate [cytosol] | several | - | - | -
MAR06020 | pyruvate [cytosol] + retinoate [extracellular] ⇌ pyruvate [extracellular] + retinoate [cytosol] | several | - | SLC16A8 or SLC16A6 or SLC16A7 or SLC16A3 or SLC16A1 or SLC16A4 or SLC16A5 | 12739169
MAR04928 | H+ [extracellular] + pyruvate [extracellular] → H+ [cytosol] + pyruvate [cytosol] | several | - | SLC16A8 or SLC16A6 or SLC16A7 or SLC16A3 or SLC16A1 or SLC16A4 or SLC16A5 | 12739169, 18305372
MAR06015 | acetate [cytosol] + pyruvate [extracellular] ⇌ acetate [extracellular] + pyruvate [cytosol] | several | - | SLC16A8 or SLC16A6 or SLC16A7 or SLC16A3 or SLC16A1 or SLC16A4 or SLC16A5 | 12739169
MAR06031 | acetate [cytosol] + formate [extracellular] ⇌ acetate [extracellular] + formate [cytosol] | several | - | SLC16A8 or SLC16A6 or SLC16A7 or SLC16A3 or SLC16A1 or SLC16A4 or SLC16A5 | 12739169
MAR06032 | acetate [cytosol] + propanoate [extracellular] ⇌ acetate [extracellular] + propanoate [cytosol] | several | - | SLC16A8 or SLC16A6 or SLC16A7 or SLC16A3 or SLC16A1 or SLC16A4 or SLC16A5 | 12739169
MAR06033 | acetate [extracellular] + L-lactate [cytosol] ⇌ acetate [cytosol] + L-lactate [extracellular] | several | - | SLC16A8 or SLC16A6 or SLC16A7 or SLC16A3 or SLC16A1 or SLC16A4 or SLC16A5 | 12739169
MAR06034 | acetate [cytosol] + butyrate [extracellular] ⇌ acetate [extracellular] + butyrate [cytosol] | several | - | SLC16A8 or SLC16A6 or SLC16A7 or SLC16A3 or SLC16A1 or SLC16A4 or SLC16A5 | 12739169
MAR06035 | acetate [cytosol] + retinoate [extracellular] ⇌ acetate [extracellular] + retinoate [cytosol] | several | - | SLC16A8 or SLC16A6 or SLC16A7 or SLC16A3 or SLC16A1 or SLC16A4 or SLC16A5 | 12739169
MAR06040 | formate [cytosol] + retinoate [extracellular] ⇌ formate [extracellular] + retinoate [cytosol] | several | - | SLC16A8 or SLC16A6 or SLC16A7 or SLC16A3 or SLC16A1 or SLC16A4 or SLC16A5 | 12739169
MAR06016 | formate [cytosol] + pyruvate [extracellular] ⇌ formate [extracellular] + pyruvate [cytosol] | several | - | SLC16A8 or SLC16A6 or SLC16A7 or SLC16A3 or SLC16A1 or SLC16A4 or SLC16A5 | 12739169
MAR06037 | formate [cytosol] + propanoate [extracellular] ⇌ formate [extracellular] + propanoate [cytosol] | several | - | SLC16A8 or SLC16A6 or SLC16A7 or SLC16A3 or SLC16A1 or SLC16A4 or SLC16A5 | 12739169
MAR06038 | formate [extracellular] + L-lactate [cytosol] ⇌ formate [cytosol] + L-lactate [extracellular] | several | - | SLC16A8 or SLC16A6 or SLC16A7 or SLC16A3 or SLC16A1 or SLC16A4 or SLC16A5 | 12739169